Core_model_1_0_0_alpha (Subasree514/Flux_Simulations): cyanatedegradation
Organism: an organism or community that the file does not name
3 reactions.

1. RXN0-5224:NIL (RXN0_5224_c), EC 4.2.1.1
   H2O + CARBON-DIOXIDE <-> H2CO3 + H+  (cytoplasm)

2. RXN0-5224:NIL (RXN0_5224_m), EC 4.2.1.1
   H2O + CARBON-DIOXIDE <-> H+ + H2CO3  (mitochondrion)

3. RXN0-5224:NIL (RXN0_5224_p), EC 4.2.1.1
   H2O + CARBON-DIOXIDE <-> H2CO3 + H+  (plastid)